One subsystem of Lactobacillus plantarum strain KLDS1.0391 (Tjmoutinho/Lactobacillus), a genome-scale metabolic model of Lactiplantibacillus plantarum: 12 reactions and 16 genes.
The model file names no subsystems; reactions are grouped by the subsystem or pathway that their identifiers have in BiGG, VMH, KEGG or MetaCyc, so a group may be only a fragment of its pathway.

1. ATP:D-ribose 5-phosphotransferase, EC 2.7.1.15
   ATP + D-Ribose ⇌ ADP + H+ + ribose-5-phosphate  (cytosol)
   Genes: 1590_._465_._peg_._1665 or 1590_._465_._peg_._363

2. ATP:D-ribose-5-phosphate diphosphotransferase, EC 2.7.6.1
   ATP + ribose-5-phosphate ⇌ AMP + H+ + PRPP  (cytosol)
   Genes: 1590_._465_._peg_._1984 or 1590_._465_._peg_._284

3. Sedoheptulose-7-phosphate:D-glyceraldehyde-3-phosphate glycolaldehyde transferase, EC 2.2.1.1
   Glyceraldehyde3-phosphate + Sedoheptulose7-phosphate ⇌ ribose-5-phosphate + D-Xylulose5-phosphate  (cytosol)
   Genes: 1590_._465_._peg_._1725 or 1590_._465_._peg_._2469

4. D-Ribose 1,5-phosphomutase, EC 5.4.2.2, 5.4.2.7
   Ribose 1-phosphate ⇌ ribose-5-phosphate  (cytosol)
   Genes: 1590_._465_._peg_._1575 or 1590_._465_._peg_._1648

5. D-Ribulose-5-phosphate 3-epimerase, EC 5.1.3.1
   D-Ribulose5-phosphate ⇌ D-Xylulose5-phosphate  (cytosol)
   Genes: 1590_._465_._peg_._2810

6. D-Xylulose 5-phosphate D-glyceraldehyde-3-phosphate-lyase (adding phosphate; acetyl-phosphate-forming), EC 4.1.2.22, 4.1.2.9
   Phosphate + D-Xylulose5-phosphate → H2O + Glyceraldehyde3-phosphate + Acetylphosphate  (cytosol)
   Genes: 1590_._465_._peg_._1713 or 1590_._465_._peg_._740

7. sedoheptulose-7-phosphate:D-glyceraldehyde-3-phosphate glyceronetransferase, EC 2.2.1.2
   Glyceraldehyde3-phosphate + Sedoheptulose7-phosphate ⇌ D-fructose-6-phosphate + D-Erythrose4-phosphate  (cytosol)
   Genes: 1590_._465_._peg_._1724

8. ATP:2-dehydro-3-deoxy-D-gluconate 6-phosphotransferase, EC 2.7.1.178, 2.7.1.45
   ATP + 2-keto-3-deoxygluconate ⇌ ADP + H+ + 2-Keto-3-deoxy-6-phosphogluconate  (cytosol)
   Genes: 1590_._465_._peg_._1530

9. Deoxyribokinase, EC 2.7.1.15
   ADP + H+ + deoxyribose-5-phosphate ⇌ ATP + Thyminose  (cytosol)
   Genes: 1590_._465_._peg_._1665 or 1590_._465_._peg_._363

10. beta-D-Glucose-6-phosphate:NADP+ 1-oxoreductase, EC 1.1.1.49
   NADP + beta-D-Glucose 6-phosphate ⇌ NADPH + H+ + 6-phospho-D-glucono-1-5-lactone  (cytosol)
   Genes: 1590_._465_._peg_._760

11. 6-Phospho-D-glucono-1,5-lactone lactonohydrolase, EC 3.1.1.31
   H2O + 6-phospho-D-glucono-1-5-lactone → H+ + 6-Phospho-D-gluconate  (cytosol)
   Genes: 1590_._465_._peg_._329

12. 6-Phospho-D-gluconate:NADP+ 2-oxidoreductase (decarboxylating), EC 1.1.1.351, 1.1.1.44
   NADP + 6-Phospho-D-gluconate → NADPH + CO2 + D-Ribulose5-phosphate  (cytosol)
   Genes: 1590_._465_._peg_._2739

Subsystem: Pentose phosphate pathway